CP020100 (sDiegoMart/coralme): Lysine metabolism
Organism: an organism or community that the file does not name
10 reactions and 7 genes.
The model file names no subsystems; reactions are grouped by the subsystem or pathway that their identifiers have in BiGG, VMH, KEGG or MetaCyc, so a group may be only a fragment of its pathway.

1. AAPSAS, EC 1.2.1.31, 1.4.1.18
   H2O + H+ + 2,3,4,5-Tetrahydropyridine-2-carboxylate <=> L 2 Aminoadipate 6 semialdehyde  (cytosol)
   Genes: G_PA_s0001 [PA_s0001]

2. PPD2CSPp spontaneous cyclization reaction
   6-Amino-2-oxohexanoate <=> H2O + Delta1-Piperideine-2-carboxylate  (cytosol)
   Genes: G_PA_s0001 [PA_s0001]

3. 2 Oxoadipatelipoamde 2 oxidoreductase decarboxylating and acceptor succinylating, EC 1.2.4.2, 2.3.1.61
   H+ + 2 Oxoadipate + Lipoamide => CO2 + S-Glutaryldihydrolipoamide  (cytosol)
   Genes: G_PA14_44000 [BVH74_15780]

4. Glutaryl CoAdihydrolipoamide S succinyltransferase, EC 2.3.1.61, 1.2.4.2
   CoA + S-Glutaryldihydrolipoamide => Dihydrolipoamide + Glutaryl-CoA  (cytosol)
   Genes: G_PA14_44010 [BVH74_15785]

5. Glutaryl-CoA dehydrogenase (citosol), EC 1.3.8.6, 1.3.99.7
   H+ + FAD + Glutaryl-CoA => CO2 + FADH2 + Crotonoyl-CoA  (cytosol)
   Genes: G_PA14_05840 [BVH74_07015]

6. Cadaverine aminotranferase
   2-Oxoglutarate + 1,5-Diaminopentane => L-Glutamate + H2O + H+ + Piperideine  (cytosol)

7. 5-aminopentanoate:2-oxoglutarate aminotransferase, EC 2.6.1.48, 2.6.1.19, 2.6.1.22
   2-Oxoglutarate + 5-Aminopentanoate <=> L-Glutamate + 5-Oxopentanoate  (cytosol)
   Genes: G_PA14_03450 [BVH74_06010]

8. Glutarate-semialdehyde:NAD+ oxidoreductase, EC 1.2.1.20, 1.2.1.16, 1.2.1.79
   H2O + NAD+ + 5-Oxopentanoate => 2 H+ + NADH + Glutarate  (cytosol)
   Genes: G_PA14_03430 [BVH74_02390]

9. Glutaryl-CoA synthetase, EC 6.2.1.6
   ATP + CoA + Glutarate => ADP + Phosphate + Glutaryl-CoA  (cytosol)

10. Piperideine dehydrogenase, EC 1.5.1.-
   2 H2O + NAD+ + Piperideine => H+ + NADH + 5-Aminopentanoate  (cytosol)
   Genes: G_PA14_44120 [BVH74_15820]

Genes: G_PA_s0001, G_PA14_03450, G_PA14_44010, G_PA14_05840, G_PA14_44000, G_PA14_03430, G_PA14_44120